One subsystem of 515619.6 (emmamglass/Bacterial_Pathogens_GENRE_Database), a genome-scale metabolic model of Agathobacter rectalis ATCC 33656: 38 reactions and 12 genes.
The model file names no subsystems; reactions are grouped by the subsystem or pathway that their identifiers have in BiGG, VMH, KEGG or MetaCyc, so a group may be only a fragment of its pathway.
Identifiers like ert:EUR_03270 are KEGG genes, often of other species, which seem to stand in for this genome's matching genes.

- Octanoyl-ACP + H2O <-> octanoate + H+ + ACP in the cytosol. Fatty-Acyl-Acp Hydrolase (N-C8:0) (EC 3.1.2.-, 3.1.2.14), encoded by ert:EUR_03270.
- Decanoyl-ACP + H2O <-> Decanoate + H+ + ACP in the cytosol. Fatty-Acyl-Acp Hydrolase (N-C10:0) (EC 3.1.2.-, 3.1.2.14), encoded by ert:EUR_03270.
- Dodecanoyl-ACP + H2O <-> ddca + H+ + ACP in the cytosol. 3.1.2.21-RXN (EC 3.1.2.14), encoded by ert:EUR_03270.
- Butyryl-ACP + Malonyl-acyl-carrierprotein- <-> CO2 + 3-Oxohexanoyl-[acp] + ACP in the cytosol. 3-oxo-hexanoyl-[acyl-carrier protein] synthase (EC 2.3.1.179, 2.3.1.180, 2.3.1.41), encoded by ere:EUBREC_3144.
- D-3-Hydroxyhexanoyl-[acp] + NADP <-> 3-Oxohexanoyl-[acp] + NADPH in the cytosol. 3-Hydroxyhexanoyl-[Acyl-Carrier Protein] Reductase (EC 1.1.1.100, 2.3.1.85, 2.3.1.86), encoded by rum:CK1_08630 or ere:EUBREC_3145 or ere:EUBREC_2962.
- Myristoyl-ACP + Malonyl-acyl-carrierprotein- <-> CO2 + 3-oxohexadecanoyl-acp + ACP in the cytosol. 3-oxoacyl-[acyl-carrier-protein] synthase (EC 2.3.1.179, 2.3.1.180, 2.3.1.41), encoded by ere:EUBREC_3144.
- R-3-hydroxypalmitoyl-acyl-carrierprotein- + NADP + 2 H+ <-> 3-oxohexadecanoyl-acp + NADPH in the cytosol. (3R)-3-Hydroxypalmitoyl-[acyl-carrier-protein]:NADP+ oxidoreductase (EC 1.1.1.100, 2.3.1.85, 2.3.1.86), encoded by rum:CK1_08630 or ere:EUBREC_3145 or ere:EUBREC_2962.
- Octanoyl-ACP + Malonyl-acyl-carrierprotein- <-> CO2 + 3-oxodecanoyl-acp + ACP in the cytosol. 3-oxo-decanoyl-[acyl-carrier protein] synthase (EC 2.3.1.179, 2.3.1.180, 2.3.1.41), encoded by ere:EUBREC_3144.
- (R)-3-Hydroxydecanoyl-[acyl-carrier protein] + NADP <-> 3-oxodecanoyl-acp + NADPH + H+ in the cytosol. (3R)-3-Hydroxydecanoyl-[acyl-carrier-protein]:NADP+ oxidoreductase (EC 1.1.1.100, 2.3.1.85, 2.3.1.86), encoded by rum:CK1_08630 or ere:EUBREC_3145 or ere:EUBREC_2962.
- Dodecanoyl-ACP + Malonyl-acyl-carrierprotein- <-> CO2 + 3-oxotetradecanoyl-acp + ACP in the cytosol. Beta-Ketoacyl-Acp Synthetase (EC 2.3.1.179, 2.3.1.180, 2.3.1.41), encoded by ere:EUBREC_3144.
- HMA + NADP <-> 3-oxotetradecanoyl-acp + NADPH in the cytosol. 3-Oxo-Meristoyl-[Acyl-Carrier Protein] Reductase (EC 1.1.1.100, 2.3.1.85, 2.3.1.86), encoded by rum:CK1_08630 or ere:EUBREC_3145 or ere:EUBREC_2962.
- Hexanoyl-ACP + H+ + Malonyl-acyl-carrierprotein- <-> CO2 + 3-oxooctanoyl-acp + ACP in the cytosol. 3-oxo-octanoyl-[acyl-carrier protein] synthase (EC 2.3.1.179, 2.3.1.180, 2.3.1.41), encoded by ere:EUBREC_3144.
- (R)-3-Hydroxyoctanoyl-[acyl-carrier protein] + NADP <-> 3-oxooctanoyl-acp + NADPH + H+ in the cytosol. (3R)-3-Hydroxyoctanoyl-[acyl-carrier-protein]:NADP+ oxidoreductase (EC 1.1.1.100, 2.3.1.85, 2.3.1.86), encoded by rum:CK1_08630 or ere:EUBREC_3145 or ere:EUBREC_2962.
- Acetyl-ACP + Malonyl-acyl-carrierprotein- <-> CO2 + Acetoacetyl-ACP + ACP in the cytosol. Acetoacetyl-[Acyl-Carrier Protein] Synthase (EC 2.3.1.179, 2.3.1.180, 2.3.1.41), encoded by ere:EUBREC_3144.
- (R)-3-Hydroxybutanoyl-[acyl-carrier protein] + NADP <-> Acetoacetyl-ACP + NADPH in the cytosol. (3R)-3-Hydroxybutanoyl-[acyl-carrier protein]:NADP+ oxidoreductase (EC 1.1.1.100, 2.3.1.85, 2.3.1.86), encoded by rum:CK1_08630 or ere:EUBREC_3145 or ere:EUBREC_2962.
- Decanoyl-ACP + Malonyl-acyl-carrierprotein- <-> CO2 + 3-oxododecanoyl-acp + ACP in the cytosol. 3-oxo-dodecanoyl-[acyl-carrier protein] synthase (EC 2.3.1.179, 2.3.1.180, 2.3.1.41), encoded by ere:EUBREC_3144.
- D-3-Hydroxydodecanoyl-[acp] + NADP <-> 3-oxododecanoyl-acp + NADPH in the cytosol. 3-Oxo-Dodecanoyl-[Acyl-Carrier Protein] Reductase (EC 1.1.1.100, 2.3.1.85, 2.3.1.86), encoded by rum:CK1_08630 or ere:EUBREC_3145 or ere:EUBREC_2962.
- hexadecanoyl-acp + H+ + Malonyl-acyl-carrierprotein- <-> CO2 + ACP + 3-Oxostearoyl-[acp] in the cytosol. 3-Oxoacyl-[Acyl-Carrier-Protein] Synthase Homolog (EC 2.3.1.-, 2.3.1.179, 2.3.1.41), encoded by ere:EUBREC_3144.
- H+ + Malonyl-CoA + ACP <-> CoA + Malonyl-acyl-carrierprotein- in the cytosol. FabD (EC 2.3.1.39, 2.3.1.85, 2.3.1.86), encoded by ere:EUBREC_3146.
- 3-Oxostearoyl-[acp] + NADPH + H+ <-> 3-Hydroxystearoyl-[acp] + NADP in the cytosol. 3-oxoacyl-[acyl-carrier-protein] reductase (EC 1.1.1.100), encoded by rum:CK1_08630 or ere:EUBREC_3145 or ere:EUBREC_2962.
- 3-Hydroxystearoyl-[acp] <-> (2E)-Octadecenoyl-[acp] + H2O in the cytosol. 3-Hydroxyacyl-Thioester Dehydratase (EC 4.2.1.-), encoded by ere:EUBREC_3142.
- Stearoyl-[acyl-carrier protein] + NAD <-> NADH + H+ + (2E)-Octadecenoyl-[acp] in the cytosol. Trans-Octadec-2-Enoyl-[Acyl-Carrier-Protein] Reductase (EC 1.3.1.-, 1.3.1.9), encoded by llf:BCR17_02615 or ere:EUBREC_3147.
- (R)-3-Hydroxyoctanoyl-[acyl-carrier protein] <-> (2E)-Octenoyl-[acp] + H2O in the cytosol. Fatty-Acid Synthase (EC 2.3.1.85, 2.3.1.86, 4.2.1.58), encoded by ere:EUBREC_3142.
- NAD + Octanoyl-ACP <-> NADH + H+ + (2E)-Octenoyl-[acp] in the cytosol. Trans Oct-2-Enoyl-[Acp] Reductase (EC 1.3.1.9, 2.3.1.86), encoded by llf:BCR17_02615 or ere:EUBREC_3147.
- D-3-Hydroxyhexanoyl-[acp] <-> (2E)-Hexenoyl-[acp] + H2O in the cytosol. Fatty-Acid Synthase (EC 2.3.1.85, 2.3.1.86, 4.2.1.58), encoded by ere:EUBREC_3142.
- NAD + Hexanoyl-ACP <-> NADH + H+ + (2E)-Hexenoyl-[acp] in the cytosol. Trans Hex-2-Enoyl-[Acp]-Reductase (EC 1.3.1.9, 2.3.1.86), encoded by llf:BCR17_02615 or ere:EUBREC_3147.
- (R)-3-Hydroxydecanoyl-[acyl-carrier protein] <-> (2E)-Decenoyl-[acp] + H2O + H+ in the cytosol. Fatty-Acid Synthase (EC 2.3.1.85, 2.3.1.86, 4.2.1.58), encoded by ere:EUBREC_3142.
- NAD + Decanoyl-ACP <-> NADH + 2 H+ + (2E)-Decenoyl-[acp] in the cytosol. 2enoyl-acp reductase (c10:0) (EC 1.3.1.9, 2.3.1.86), encoded by llf:BCR17_02615 or ere:EUBREC_3147.
- (R)-3-Hydroxybutanoyl-[acyl-carrier protein] <-> But-2-enoyl-[acyl-carrier protein] + H2O in the cytosol. Crotonoyl-[Acyl-Carrier-Protein] Hydratase (EC 4.2.1.58), encoded by ere:EUBREC_3142.
- NAD + Butyryl-ACP <-> NADH + 2 H+ + But-2-enoyl-[acyl-carrier protein] in the cytosol. 2enoyl-acp reductase (c4:0) (EC 1.3.1.9, 2.3.1.86), encoded by llf:BCR17_02615 or ere:EUBREC_3147.
- D-3-Hydroxydodecanoyl-[acp] <-> (2E)-Dodecenoyl-[acp] + H2O in the cytosol. Fatty-Acid Synthase (EC 2.3.1.85, 2.3.1.86, 4.2.1.58), encoded by ere:EUBREC_3142.
- NAD + Dodecanoyl-ACP <-> NADH + 2 H+ + (2E)-Dodecenoyl-[acp] in the cytosol. Trans Dodec-2-Enoyl-[Acp] Reductase (EC 1.3.1.9, 2.3.1.86), encoded by llf:BCR17_02615 or ere:EUBREC_3147.
- HMA <-> (2E)-Tetradecenoyl-[acp] + H2O in the cytosol. Fatty-Acid Synthase (EC 2.3.1.85, 2.3.1.86, 4.2.1.59), encoded by ere:EUBREC_3142.
- NAD + Myristoyl-ACP <-> NADH + 2 H+ + (2E)-Tetradecenoyl-[acp] in the cytosol. C-acyltransferase(decarboxylating, oxoacyl- and enoyl-reducing) (EC 1.3.1.9, 2.3.1.86), encoded by llf:BCR17_02615 or ere:EUBREC_3147.
- 2 H+ + R-3-hydroxypalmitoyl-acyl-carrierprotein- <-> (2E)-Hexadecenoyl-[acp] + H2O in the cytosol. Fatty-Acid Synthase (EC 2.3.1.85, 2.3.1.86, 4.2.1.61), encoded by ere:EUBREC_3142.
- NAD + hexadecanoyl-acp <-> NADH + H+ + (2E)-Hexadecenoyl-[acp] in the cytosol. 2enoyl-acp reductase (c16:0) (EC 1.3.1.9, 2.3.1.86), encoded by llf:BCR17_02615 or ere:EUBREC_3147.
- ATP + Acetyl-CoA + H2CO3 -> ADP + Phosphate + H+ + Malonyl-CoA in the cytosol. ACCOACr (EC 6.4.1.2), encoded by lfr:LC40_0226.
- ATP + CoA + Palmitate -> PPi + AMP + H+ + Palmitoyl-CoA in the cytosol. Acyl-Coenzyme A Ligase (EC 6.2.1.3), encoded by ere:EUBREC_1029 or bgm:CAL15_20670.

Subsystem: Fatty acid biosynthesis